KBase model GCF_001021065.1: Ubiquinone and other terpenoid-quinone biosynthesis
Organism: Corynebacterium uterequi
16 reactions and 8 genes.
The model file names no subsystems; reactions are grouped by the subsystem or pathway that their identifiers have in BiGG, VMH, KEGG or MetaCyc, so a group may be only a fragment of its pathway.

1. L-Tyrosine:2-oxoglutarate aminotransferase (rxn00527_c0), EC 2.6.1.1, 2.6.1.5, 2.6.1.57
   2-Oxoglutarate + L-Tyrosine <-> L-Glutamate + p-hydroxyphenylpyruvate  (cytosol)
   Genes: CUTER_RS07040 and CUTER_RS00530

2. Chorismate hydroxymutase (rxn01258_c0), EC 5.4.4.2, 5.4.99.6
   Chorismate <-> Isochorismate  (cytosol)
   Genes: CUTER_RS04690

3. 2-succinyl-5-enolpyruvyl-6-hydroxy-3-cyclohexene-1-carboxylate synthase (rxn11702_c0), EC 2.2.1.9
   2-Oxoglutarate + H+ + Isochorismate -> CO2 + 2-Succinyl-5-enolpyruvyl-6-hydroxy-3-cyclohexene-1-carboxylate  (cytosol)
   Genes: CUTER_RS01365

4. 2-succinyl-6-hydroxy-2,4-cyclohexadiene-1-carboxylate synthase (rxn11703_c0), EC 4.2.99.20
   2-Succinyl-5-enolpyruvyl-6-hydroxy-3-cyclohexene-1-carboxylate -> Pyruvate + SHCHC  (cytosol)

5. (1R,6R)-6-hydroxy-2-succinylcyclohexa-2,4-diene-1-carboxylate hydrolyase (2-succinylbenzoate-forming) (rxn02832_c0), EC 4.2.1.113
   SHCHC -> H2O + Succinylbenzoate  (cytosol)
   Genes: CUTER_RS01355

6. O-Succinylbenzoate:CoA ligase (AMP-forming) (rxn02831_c0), EC 6.2.1.26
   ATP + CoA + Succinylbenzoate -> PPi + AMP + H+ + Succinylbenzoyl-CoA  (cytosol)
   Genes: CUTER_RS01330

7. O-Succinylbenzoyl-CoA 1,4-dihydroxy-2-naphthoate-lyase (rxn02898_c0), EC 4.1.3.36
   Succinylbenzoyl-CoA -> CoA + 1-4-Dihydroxy-2-naphthoate  (cytosol)
   Genes: CUTER_RS01340

8. 4-(2-carboxyphenyl)-4-oxobutanoyl-CoA dehydratase (cyclizing) (rxn05024_c0), EC 4.1.3.36
   H+ + Succinylbenzoyl-CoA -> H2O + 1,4-Dihydroxy-2-naphthoyl-CoA  (cytosol)
   Genes: CUTER_RS01340

9. chorismate pyruvate-lyase (4-hydroxybenzoate-forming) (rxn00966_c0), EC 4.1.3.40
   Chorismate -> Pyruvate + 4-Hydroxybenzoate  (cytosol)

10. all-trans-octaprenyl-diphosphate:4-hydroxybenzoate 3-octaprenyltransferase (rxn03893_c0), EC 2.5.1.-, 2.5.1.39
   4-Hydroxybenzoate + Farnesylfarnesylgeraniol -> PPi + H+ + 3-Octaprenyl-4-hydroxybenzoate  (cytosol)

11. 3-octaprenyl-4-hydroxybenzoate carboxy-lyase (rxn03393_c0), EC 4.1.1.-
   H+ + 3-Octaprenyl-4-hydroxybenzoate -> CO2 + 2-Octaprenylphenol  (cytosol)

12. rxn03394 (rxn03394_c0), EC 1.14.13.-
   NADPH + O2 + H+ + 2-Octaprenylphenol -> H2O + NADP + 2-Octaprenyl-6-hydroxyphenol  (cytosol)
   Genes: CUTER_RS01745

13. S-adenosyl-L-methionine:3-(all-trans-octaprenyl)benzene-1,2-diol 2-O-methyltransferase (rxn03395_c0), EC 2.1.1.222
   S-Adenosyl-L-methionine + 2-Octaprenyl-6-hydroxyphenol -> S-Adenosyl-homocysteine + H+ + 2-Octaprenyl-6-methoxyphenol  (cytosol)

14. rxn03397_c0, EC 2.1.1.201
   S-Adenosyl-L-methionine + 2-Octaprenyl-6-methoxy-1,4-benzoquinone -> S-Adenosyl-homocysteine + H+ + 2-Octaprenyl-3-methyl-6-methoxy-1,4-benzoquinone  (cytosol)

15. 2-Octaprenyl-3-methyl-6-methoxy-1,4-benzoquinone ,NADPH2:oxygen oxidoreductase (rxn04139_c0), EC 1.14.13.-
   NADPH + O2 + H+ + 2-Octaprenyl-3-methyl-6-methoxy-1,4-benzoquinone -> H2O + NADP + 2-Octaprenyl-3-methyl-5-hydroxy-6-methoxy-1,4-benzoquinone  (cytosol)

16. 3-demethylubiquinone-9 3-o-methyltransferase (rxn11946_c0), EC 2.1.1.64
   S-Adenosyl-L-methionine + 2-Octaprenyl-3-methyl-5-hydroxy-6-methoxy-1,4-benzoquinone -> S-Adenosyl-homocysteine + H+ + Ubiquinone-8  (cytosol)

Genes: CUTER_RS01340, CUTER_RS07040, CUTER_RS00530, CUTER_RS01365, CUTER_RS01745, CUTER_RS01330, CUTER_RS04690, CUTER_RS01355